A KEGG organism pathway
Organism: Pseudomonas aeruginosa LES431 (Prokaryotes > Bacteria > other Gammaproteobacteria > Pseudomonas)
Genes are placed on KEGG's reference pathway by orthology. The organism may not use every step.

[Reaction sequence 1]
1) Acetyl-[acyl-carrier protein] + Malonyl-[acyl-carrier protein] => Acetoacetyl-[acp]. Acetyl-[acyl-carrier protein] + Malonyl-[acyl-carrier protein] <=> Acetoacetyl-[acp] + CO2 + Acyl-carrier protein (R04355, EC 2.3.1.179, 2.3.1.41). Catalysed by 3-oxoacyl-[acyl-carrier-protein] synthase I: T223_00510, T223_19030; 3-oxoacyl-[acyl-carrier-protein] synthase II: T223_10585, T223_19505.
2) Acetoacetyl-[acp] <=> (3R)-3-Hydroxybutanoyl-[acyl-carrier protein]. (3R)-3-Hydroxybutanoyl-[acyl-carrier protein] + NADP+ <=> Acetoacetyl-[acp] + NADPH + H+ (R04533, EC 1.1.1.100). Catalysed by 3-oxoacyl-[acyl-carrier protein] reductase: T223_00920, T223_04335, fabG (T223_10575), T223_20150, fabG (T223_24355), T223_30280.
3) (3R)-3-Hydroxybutanoyl-[acyl-carrier protein] <=> But-2-enoyl-[acyl-carrier protein]. (3R)-3-Hydroxybutanoyl-[acyl-carrier protein] <=> But-2-enoyl-[acyl-carrier protein] + H2O (R04428, EC 4.2.1.59). Catalysed by 3-hydroxyacyl-[acyl-carrier protein] dehydratase / trans-2-decenoyl-[acyl-carrier protein] isomerase: T223_19025; 3-hydroxyacyl-[acyl-carrier-protein] dehydratase: T223_06900.
4) But-2-enoyl-[acyl-carrier protein] <=> Butyryl-[acp]. Butyryl-[acp] + NAD+ <=> But-2-enoyl-[acyl-carrier protein] + NADH + H+ (R04429, EC 1.3.1.9). Catalysed by enoyl-[acyl-carrier protein] reductase I: T223_17985; enoyl-[acyl-carrier protein] reductase / trans-2-enoyl-CoA reductase (NAD+): T223_10660. Alternatively: Butyryl-[acp] + NADP+ <=> But-2-enoyl-[acyl-carrier protein] + NADPH + H+ (R04430, EC 1.3.1.10). Catalysed by enoyl-[acyl-carrier protein] reductase I: T223_17985.
5) Butyryl-[acp] + Malonyl-[acyl-carrier protein] => 3-Oxohexanoyl-[acp]. Butyryl-[acp] + Malonyl-[acyl-carrier protein] <=> 3-Oxohexanoyl-[acp] + CO2 + Acyl-carrier protein (R04952, EC 2.3.1.179, 2.3.1.41). Catalysed by 3-oxoacyl-[acyl-carrier-protein] synthase I: T223_00510, T223_19030; 3-oxoacyl-[acyl-carrier-protein] synthase II: T223_10585, T223_19505.
6) 3-Oxohexanoyl-[acp] <=> (3R)-3-Hydroxyhexanoyl-[acyl-carrier protein]. (3R)-3-Hydroxyhexanoyl-[acyl-carrier protein] + NADP+ <=> 3-Oxohexanoyl-[acp] + NADPH + H+ (R04953, EC 1.1.1.100). Catalysed by 3-oxoacyl-[acyl-carrier protein] reductase: T223_00920, T223_04335, fabG, T223_20150, T223_30280.
7) (3R)-3-Hydroxyhexanoyl-[acyl-carrier protein] <=> trans-Hex-2-enoyl-[acp]. (3R)-3-Hydroxyhexanoyl-[acyl-carrier protein] <=> trans-Hex-2-enoyl-[acp] + H2O (R04954, EC 4.2.1.59). Catalysed by 3-hydroxyacyl-[acyl-carrier protein] dehydratase / trans-2-decenoyl-[acyl-carrier protein] isomerase: T223_19025; 3-hydroxyacyl-[acyl-carrier-protein] dehydratase: T223_06900.
8) trans-Hex-2-enoyl-[acp] <=> Hexanoyl-[acp]. Hexanoyl-[acp] + NAD+ <=> trans-Hex-2-enoyl-[acp] + NADH + H+ (R04955, EC 1.3.1.9). Catalysed by enoyl-[acyl-carrier protein] reductase I: T223_17985; enoyl-[acyl-carrier protein] reductase / trans-2-enoyl-CoA reductase (NAD+): T223_10660. Alternatively: Hexanoyl-[acp] + NADP+ <=> trans-Hex-2-enoyl-[acp] + NADPH + H+ (R04956, EC 1.3.1.10). Catalysed by enoyl-[acyl-carrier protein] reductase I: T223_17985.
9) Hexanoyl-[acp] + Malonyl-[acyl-carrier protein] => 3-Oxooctanoyl-[acp]. Hexanoyl-[acp] + Malonyl-[acyl-carrier protein] <=> 3-Oxooctanoyl-[acp] + CO2 + Acyl-carrier protein (R04957, EC 2.3.1.179, 2.3.1.41). Catalysed by 3-oxoacyl-[acyl-carrier-protein] synthase I: T223_00510, T223_19030; 3-oxoacyl-[acyl-carrier-protein] synthase II: T223_10585, T223_19505.
10) 3-Oxooctanoyl-[acp] <=> (3R)-3-Hydroxyoctanoyl-[acyl-carrier protein]. (3R)-3-Hydroxyoctanoyl-[acyl-carrier protein] + NADP+ <=> 3-Oxooctanoyl-[acp] + NADPH + H+ (R04536, EC 1.1.1.100). Catalysed by 3-oxoacyl-[acyl-carrier protein] reductase: T223_00920, T223_04335, fabG, T223_20150, T223_30280.
11) (3R)-3-Hydroxyoctanoyl-[acyl-carrier protein] <=> trans-Oct-2-enoyl-[acp]. (3R)-3-Hydroxyoctanoyl-[acyl-carrier protein] <=> trans-Oct-2-enoyl-[acp] + H2O (R04537, EC 4.2.1.59). Catalysed by 3-hydroxyacyl-[acyl-carrier protein] dehydratase / trans-2-decenoyl-[acyl-carrier protein] isomerase: T223_19025; 3-hydroxyacyl-[acyl-carrier-protein] dehydratase: T223_06900.
12) trans-Oct-2-enoyl-[acp] <=> Octanoyl-[acp]. Octanoyl-[acp] + NAD+ <=> trans-Oct-2-enoyl-[acp] + NADH + H+ (R04958, EC 1.3.1.9). Catalysed by enoyl-[acyl-carrier protein] reductase I: T223_17985; enoyl-[acyl-carrier protein] reductase / trans-2-enoyl-CoA reductase (NAD+): T223_10660. Alternatively: Octanoyl-[acp] + NADP+ <=> trans-Oct-2-enoyl-[acp] + NADPH + H+ (R04959, EC 1.3.1.10). Catalysed by enoyl-[acyl-carrier protein] reductase I: T223_17985.
13) Octanoyl-[acp] + Malonyl-[acyl-carrier protein] => 3-Oxodecanoyl-[acp]. Octanoyl-[acp] + Malonyl-[acyl-carrier protein] <=> 3-Oxodecanoyl-[acp] + CO2 + Acyl-carrier protein (R04960, EC 2.3.1.179, 2.3.1.41). Catalysed by 3-oxoacyl-[acyl-carrier-protein] synthase I: T223_00510, T223_19030; 3-oxoacyl-[acyl-carrier-protein] synthase II: T223_10585, T223_19505.
14) 3-Oxodecanoyl-[acp] <=> (3R)-3-Hydroxydecanoyl-[acyl-carrier protein]. (3R)-3-Hydroxydecanoyl-[acyl-carrier protein] + NADP+ <=> 3-Oxodecanoyl-[acp] + NADPH (R04534, EC 1.1.1.100). Catalysed by 3-oxoacyl-[acyl-carrier protein] reductase: T223_00920, T223_04335, fabG, T223_20150, T223_30280.
15) (3R)-3-Hydroxydecanoyl-[acyl-carrier protein] <=> trans-Dec-2-enoyl-[acp]. (3R)-3-Hydroxydecanoyl-[acyl-carrier protein] <=> trans-Dec-2-enoyl-[acp] + H2O (R04535, EC 4.2.1.59). Catalysed by 3-hydroxyacyl-[acyl-carrier protein] dehydratase / trans-2-decenoyl-[acyl-carrier protein] isomerase: T223_19025; 3-hydroxyacyl-[acyl-carrier-protein] dehydratase: T223_06900.
16) trans-Dec-2-enoyl-[acp] <=> Decanoyl-[acp]. Decanoyl-[acp] + NAD+ <=> trans-Dec-2-enoyl-[acp] + NADH + H+ (R04961, EC 1.3.1.9). Catalysed by enoyl-[acyl-carrier protein] reductase I: T223_17985; enoyl-[acyl-carrier protein] reductase / trans-2-enoyl-CoA reductase (NAD+): T223_10660. Alternatively: Decanoyl-[acp] + NADP+ <=> trans-Dec-2-enoyl-[acp] + NADPH + H+ (R04962, EC 1.3.1.10). Catalysed by enoyl-[acyl-carrier protein] reductase I: T223_17985.
17) Decanoyl-[acp] + Malonyl-[acyl-carrier protein] => 3-Oxododecanoyl-[acp]. Decanoyl-[acp] + Malonyl-[acyl-carrier protein] <=> 3-Oxododecanoyl-[acp] + CO2 + Acyl-carrier protein (R04963, EC 2.3.1.179, 2.3.1.41). Catalysed by 3-oxoacyl-[acyl-carrier-protein] synthase I: T223_00510, T223_19030; 3-oxoacyl-[acyl-carrier-protein] synthase II: T223_10585, T223_19505.
18) 3-Oxododecanoyl-[acp] <=> (3R)-3-Hydroxydodecanoyl-[acyl-carrier protein]. (3R)-3-Hydroxydodecanoyl-[acyl-carrier protein] + NADP+ <=> 3-Oxododecanoyl-[acp] + NADPH + H+ (R04964, EC 1.1.1.100). Catalysed by 3-oxoacyl-[acyl-carrier protein] reductase: T223_00920, T223_04335, fabG, T223_20150, T223_30280.
19) (3R)-3-Hydroxydodecanoyl-[acyl-carrier protein] <=> trans-Dodec-2-enoyl-[acp]. (3R)-3-Hydroxydodecanoyl-[acyl-carrier protein] <=> trans-Dodec-2-enoyl-[acp] + H2O (R04965, EC 4.2.1.59). Catalysed by 3-hydroxyacyl-[acyl-carrier protein] dehydratase / trans-2-decenoyl-[acyl-carrier protein] isomerase: T223_19025; 3-hydroxyacyl-[acyl-carrier-protein] dehydratase: T223_06900.
20) trans-Dodec-2-enoyl-[acp] <=> Dodecanoyl-[acyl-carrier protein]. Dodecanoyl-[acyl-carrier protein] + NAD+ <=> trans-Dodec-2-enoyl-[acp] + NADH + H+ (R04724, EC 1.3.1.9). Catalysed by enoyl-[acyl-carrier protein] reductase I: T223_17985; enoyl-[acyl-carrier protein] reductase / trans-2-enoyl-CoA reductase (NAD+): T223_10660. Alternatively: Dodecanoyl-[acyl-carrier protein] + NADP+ <=> trans-Dodec-2-enoyl-[acp] + NADPH + H+ (R04725, EC 1.3.1.10). Catalysed by enoyl-[acyl-carrier protein] reductase I: T223_17985.
21) Dodecanoyl-[acyl-carrier protein] + Malonyl-[acyl-carrier protein] => 3-Oxotetradecanoyl-[acp]. Dodecanoyl-[acyl-carrier protein] + Malonyl-[acyl-carrier protein] <=> 3-Oxotetradecanoyl-[acp] + CO2 + Acyl-carrier protein (R04726, EC 2.3.1.179, 2.3.1.41). Catalysed by 3-oxoacyl-[acyl-carrier-protein] synthase I: T223_00510, T223_19030; 3-oxoacyl-[acyl-carrier-protein] synthase II: T223_10585, T223_19505.
22) 3-Oxotetradecanoyl-[acp] <=> (3R)-3-Hydroxytetradecanoyl-[acyl-carrier protein]. (3R)-3-Hydroxytetradecanoyl-[acyl-carrier protein] + NADP+ <=> 3-Oxotetradecanoyl-[acp] + NADPH + H+ (R04566, EC 1.1.1.100). Catalysed by 3-oxoacyl-[acyl-carrier protein] reductase: T223_00920, T223_04335, fabG, T223_20150, T223_30280.
23) (3R)-3-Hydroxytetradecanoyl-[acyl-carrier protein] <=> trans-Tetradec-2-enoyl-[acp]. (3R)-3-Hydroxytetradecanoyl-[acyl-carrier protein] <=> trans-Tetradec-2-enoyl-[acp] + H2O (R04568, EC 4.2.1.59). Catalysed by 3-hydroxyacyl-[acyl-carrier protein] dehydratase / trans-2-decenoyl-[acyl-carrier protein] isomerase: T223_19025; 3-hydroxyacyl-[acyl-carrier-protein] dehydratase: T223_06900.
24) trans-Tetradec-2-enoyl-[acp] <=> Tetradecanoyl-[acp]. Tetradecanoyl-[acp] + NAD+ <=> trans-Tetradec-2-enoyl-[acp] + NADH + H+ (R04966, EC 1.3.1.9). Catalysed by enoyl-[acyl-carrier protein] reductase I: T223_17985; enoyl-[acyl-carrier protein] reductase / trans-2-enoyl-CoA reductase (NAD+): T223_10660. Alternatively: Tetradecanoyl-[acp] + NADP+ <=> trans-Tetradec-2-enoyl-[acp] + NADPH + H+ (R04967, EC 1.3.1.10). Catalysed by enoyl-[acyl-carrier protein] reductase I: T223_17985.
25) Tetradecanoyl-[acp] + Malonyl-[acyl-carrier protein] => 3-Oxohexadecanoyl-[acp]. Tetradecanoyl-[acp] + Malonyl-[acyl-carrier protein] <=> 3-Oxohexadecanoyl-[acp] + CO2 + Acyl-carrier protein (R04968, EC 2.3.1.179, 2.3.1.41). Catalysed by 3-oxoacyl-[acyl-carrier-protein] synthase I: T223_00510, T223_19030; 3-oxoacyl-[acyl-carrier-protein] synthase II: T223_10585, T223_19505.
26) 3-Oxohexadecanoyl-[acp] <=> (3R)-3-Hydroxypalmitoyl-[acyl-carrier protein]. (3R)-3-Hydroxypalmitoyl-[acyl-carrier protein] + NADP+ <=> 3-Oxohexadecanoyl-[acp] + NADPH + H+ (R04543, EC 1.1.1.100). Catalysed by 3-oxoacyl-[acyl-carrier protein] reductase: T223_00920, T223_04335, fabG, T223_20150, T223_30280.
27) (3R)-3-Hydroxypalmitoyl-[acyl-carrier protein] <=> trans-Hexadec-2-enoyl-[acp]. (3R)-3-Hydroxypalmitoyl-[acyl-carrier protein] <=> trans-Hexadec-2-enoyl-[acp] + H2O (R04544, EC 4.2.1.59). Catalysed by 3-hydroxyacyl-[acyl-carrier protein] dehydratase / trans-2-decenoyl-[acyl-carrier protein] isomerase: T223_19025; 3-hydroxyacyl-[acyl-carrier-protein] dehydratase: T223_06900.
28) trans-Hexadec-2-enoyl-[acp] <=> Hexadecanoyl-[acp]. Hexadecanoyl-[acp] + NAD+ <=> trans-Hexadec-2-enoyl-[acp] + NADH + H+ (R04969, EC 1.3.1.9). Catalysed by enoyl-[acyl-carrier protein] reductase I: T223_17985; enoyl-[acyl-carrier protein] reductase / trans-2-enoyl-CoA reductase (NAD+): T223_10660. Alternatively: Hexadecanoyl-[acp] + NADP+ <=> trans-Hexadec-2-enoyl-[acp] + NADPH + H+ (R04970, EC 1.3.1.10). Catalysed by enoyl-[acyl-carrier protein] reductase I: T223_17985.

[Reaction sequence 2 (genes listed for only part of it)]
1) Acetyl-CoA <=> Malonyl-CoA. ATP + Acetyl-CoA + HCO3- <=> ADP + Orthophosphate + Malonyl-CoA (R00742, EC 6.4.1.2). Catalysed by acetyl-CoA carboxylase, biotin carboxylase subunit: T223_02495, T223_26795; acetyl-CoA carboxylase carboxyl transferase subunit alpha: T223_06930; acetyl-CoA carboxylase carboxyl transferase subunit beta: T223_09820; acetyl-CoA carboxylase biotin carboxyl carrier protein: T223_02490, T223_26790.
2) Malonyl-CoA => Malonyl-[acyl-carrier protein]. Malonyl-CoA + Acyl-carrier protein <=> CoA + Malonyl-[acyl-carrier protein] (R01626, EC 2.3.1.39). Catalysed by [acyl-carrier-protein] S-malonyltransferase: T223_10570.
3) From the substrate of step 1: Acetyl-CoA => Acetyl-[acyl-carrier protein]. Reaction R01624. No gene is listed for this step.
4) Acetyl-[acyl-carrier protein] + Malonyl-[acyl-carrier protein] => Acetoacetyl-[acp]. Reaction R04355 (T223_00510, T223_19030, T223_10585, T223_19505), as in step 1 of reaction sequence 1.
- Alternative to steps 3-4: Acetyl-CoA + Malonyl-[acyl-carrier protein] => Acetoacetyl-[acp]. Acetyl-CoA + Malonyl-[acyl-carrier protein] <=> Acetoacetyl-[acp] + CoA + CO2 (R10707, EC 2.3.1.180). Catalysed by 3-oxoacyl-[acyl-carrier-protein] synthase III: T223_08680; acetoacetyl-[acyl-carrier protein] synthase: T223_28465.

[Further reactions]
- Hexadecanoic acid => Palmitoyl-CoA. ATP + Hexadecanoic acid + CoA <=> AMP + Palmitoyl-CoA + Diphosphate (R01280, EC 6.2.1.3). Catalysed by long-chain-fatty-acid---CoA ligase: T223_08860, T223_08865, T223_18990.
- Acyl-[acyl-carrier protein] + Malonyl-[acyl-carrier protein] => 3-Oxoacyl-[acyl-carrier protein]. Acyl-[acyl-carrier protein] + Malonyl-[acyl-carrier protein] <=> 3-Oxoacyl-[acyl-carrier protein] + CO2 + Acyl-carrier protein (R02768, EC 2.3.1.179, 2.3.1.41). Catalysed by 3-oxoacyl-[acyl-carrier-protein] synthase I: T223_00510, T223_19030; 3-oxoacyl-[acyl-carrier-protein] synthase II: T223_10585, T223_19505.
- 3-Oxoacyl-[acyl-carrier protein] <=> (3R)-3-Hydroxyacyl-[acyl-carrier protein]. (3R)-3-Hydroxyacyl-[acyl-carrier protein] + NADP+ <=> 3-Oxoacyl-[acyl-carrier protein] + NADPH + H+ (R02767, EC 1.1.1.100). Catalysed by 3-oxoacyl-[acyl-carrier protein] reductase: T223_00920, T223_04335, fabG, T223_20150, T223_30280.
- (3R)-3-Hydroxyacyl-[acyl-carrier protein] <=> trans-2,3-Dehydroacyl-[acyl-carrier protein]. (3R)-3-Hydroxyacyl-[acyl-carrier protein] <=> trans-2,3-Dehydroacyl-[acyl-carrier protein] + H2O (R10208, EC 4.2.1.59). Catalysed by 3-hydroxyacyl-[acyl-carrier protein] dehydratase / trans-2-decenoyl-[acyl-carrier protein] isomerase: T223_19025; 3-hydroxyacyl-[acyl-carrier-protein] dehydratase: T223_06900.
- trans-2,3-Dehydroacyl-[acyl-carrier protein] <=> Acyl-[acyl-carrier protein]. Acyl-[acyl-carrier protein] + NAD+ <=> trans-2,3-Dehydroacyl-[acyl-carrier protein] + NADH + H+ (R01403, EC 1.3.1.9). Catalysed by enoyl-[acyl-carrier protein] reductase I: T223_17985; enoyl-[acyl-carrier protein] reductase / trans-2-enoyl-CoA reductase (NAD+): T223_10660.
- trans-2,3-Dehydroacyl-[acyl-carrier protein] <=> Acyl-[acyl-carrier protein]. Acyl-[acyl-carrier protein] + NADP+ <=> trans-2,3-Dehydroacyl-[acyl-carrier protein] + NADPH + H+ (R01404, EC 1.3.1.10). Catalysed by enoyl-[acyl-carrier protein] reductase I: T223_17985.
- Hexadecanoyl-[acp] + Malonyl-[acyl-carrier protein] => 3-Oxostearoyl-[acp]. Hexadecanoyl-[acp] + Malonyl-[acyl-carrier protein] <=> 3-Oxostearoyl-[acp] + Acyl-carrier protein + CO2 (R07762, EC 2.3.1.179, 2.3.1.41). Catalysed by 3-oxoacyl-[acyl-carrier-protein] synthase I: T223_00510, T223_19030; 3-oxoacyl-[acyl-carrier-protein] synthase II: T223_10585, T223_19505.
- 3-Oxostearoyl-[acp] <=> (3R)-3-Hydroxyoctadecanoyl-[acyl-carrier protein]. 3-Oxostearoyl-[acp] + NADPH + H+ <=> (3R)-3-Hydroxyoctadecanoyl-[acyl-carrier protein] + NADP+ (R07763, EC 1.1.1.100). Catalysed by 3-oxoacyl-[acyl-carrier protein] reductase: T223_00920, T223_04335, fabG, T223_20150, T223_30280.
- (3R)-3-Hydroxyoctadecanoyl-[acyl-carrier protein] <=> (2E)-Octadecenoyl-[acp]. (3R)-3-Hydroxyoctadecanoyl-[acyl-carrier protein] <=> (2E)-Octadecenoyl-[acp] + H2O (R07764, EC 2.3.1.-, 4.2.1.-). Catalysed by 3-hydroxyacyl-[acyl-carrier-protein] dehydratase: T223_06900.
- (2E)-Octadecenoyl-[acp] <=> Octadecanoyl-[acyl-carrier protein]. (2E)-Octadecenoyl-[acp] + NADH + H+ <=> Octadecanoyl-[acyl-carrier protein] + NAD+ (R07765, EC 1.3.1.9). Catalysed by enoyl-[acyl-carrier protein] reductase I: T223_17985.
- trans-Dec-2-enoyl-[acp] <=> cis-Dec-3-enoyl-[acp] (R07639, EC 5.3.3.14). Catalysed by 3-hydroxyacyl-[acyl-carrier protein] dehydratase / trans-2-decenoyl-[acyl-carrier protein] isomerase: T223_19025.
- Long-chain fatty acid => Long-chain acyl-CoA. ATP + Long-chain fatty acid + CoA <=> AMP + Diphosphate + Long-chain acyl-CoA (R00390, EC 6.2.1.3). Catalysed by long-chain-fatty-acid---CoA ligase: T223_08860, T223_08865, T223_18990.

[Other genes on the map]
- T223_08675: acyl carrier protein [K02078]
- acpP (T223_10580): acyl carrier protein [K02078]
- T223_17655: acyl carrier protein [K02078]

This pathway is Fatty acid biosynthesis - Pseudomonas aeruginosa LES431.
KEGG pathway pael00061
Class: Metabolism > Lipid metabolism

[Modules complete in this genome]
- beta-Oxidation, acyl-CoA synthesis (M00086)
- Fatty acid biosynthesis, initiation (M00082)
- Fatty acid biosynthesis, elongation (M00083)
